blankName (saracardoso/Metabolic_Models): Purine metabolism
Organism: Homo sapiens
104 reactions and 138 genes.

1. MAR03998, EC 3.6.1.5, 3.6.1.6
   ADP + H2O => AMP + H+ + Pi  (cytosol)
   Genes: ENTPD2 or ENTPD1 or ENTPD3 or CANT1 or ENTPD5 or ENTPD8 or ENTPD4 or ENTPD6
   Evidence: PMID 11278936 Closed in the default model.

2. MAR04000, EC 4.6.1.1, 4.6.1.2
   ATP => cAMP + PPi  (cytosol)
   Genes: (GUCY1B1 and GUCY1A1) or GUCY2C or ADCY2 or GUCY2F or ADCY7 or ADCY4 or GUCY2D or ADCY3 or ADCY10 or GUCY1A2 or ADCY8 or NPR2 or ADCY9 or ADCY1 or NPR1 or ADCY5 or ADCY6
   Evidence: PMID 10966920, 15659711

3. MAR04014, EC 3.1.4.17
   cAMP + H2O => AMP + H+  (cytosol)
   Genes: PDE4A or PDE8A or PDE6C or PDE4C or PDE10A or PDE8B or PDE4D or PDE1A or PDE1B or PDE11A or PDE6A or PDE6B or IL18BP or PDE5A or PDE6H or PDE3B or PDE1C or PDE6D or PDE9A or PDE7B or PDE3A or PDE4B or PDE6G or PDE2A or PDE7A
   Evidence: PMID 10441464, 11368177, 14604994, 17324123, 3007144 Closed in the default model.

4. MAR04002, EC 2.7.4.3
   2 ADP => AMP + ATP  (cytosol)
   Genes: AK2 or AK6 or AK1 or AK7 or AK3 or AK5 or AK9 or AK4 or AK8 or TAF9
   Evidence: PMID 16798851, 1969292, 211388, 6182143, 6244157 Closed in the default model.

5. MAR04004, EC 2.7.4.3
   2 ADP => AMP + ATP  (mitochondria)
   Genes: AK2 or AK6 or AK1 or AK7 or AK3 or AK5 or AK9 or AK4 or AK8 or TAF9
   Evidence: PMID 16798851, 1969292, 211388, 6182143, 6244157 Closed in the default model.

6. MAR04010, EC 3.1.3.5
   AMP + H2O => adenosine + Pi  (cytosol)
   Genes: ACP3 or NT5C2 or NT5C1A or NT5C3A or NT5C or NT5E or NT5C3B or RBAK or NT5C1B or NT5M or NT5C1B-RDH14
   Evidence: PMID 1550832 Closed in the default model.

7. MAR04012, EC 2.7.1.20, 2.7.1.74
   adenosine + ATP => ADP + AMP + H+  (cytosol)
   Genes: ADK or DCK
   Evidence: PMID 132087, 3030413, 6315069

8. MAR04481, EC 3.5.4.4
   adenosine + H2O => inosine + NH3  (cytosol)
   Genes: ADA2 or ADA
   Evidence: PMID 15016824

9. MAR04574, EC 2.4.2.1
   inosine + Pi <=> hypoxanthine + ribose-1-phosphate  (cytosol)
   Genes: PNP
   Evidence: PMID 2301, 37803

10. MAR04418, EC 2.4.2.8
   IMP + PPi <=> hypoxanthine + PRPP  (cytosol)
   Genes: HPRT1
   Evidence: PMID 16861950

11. MAR04519, EC 1.17.1.4
   H2O + hypoxanthine + NAD+ => H+ + NADH + xanthine  (cytosol)
   Genes: XDH
   Evidence: PMID 2713424, 8248161 Closed in the default model.

12. MAR04646, EC 1.17.1.4
   H2O + NAD+ + xanthine => H+ + NADH + urate  (cytosol)
   Genes: XDH
   Evidence: PMID 11246119, 12632927 Closed in the default model.

13. MAR06602, EC 1.11.1.7
   H2O2 + urate => alloxan + 2 H+ + urea  (cytosol)
   Genes: PRDX6 or EPX or PXDN or PXDNL or LPO
   Evidence: PMID 10600166 Closed in the default model.

14. MAR06611, EC 1.7.3.3
   H2O + O2 + urate <=> 5-hydroxyisourate + H2O2  (cytosol)

15. MAR06610
   5-hydroxyisourate + H2O => allantoin + CO2  (cytosol)
   Evidence: PMID 8248161, 11342423

16. RE2591C (MAR03167), EC 2.5.1.18
   urate => H+ + urate radical  (cytosol)
   Evidence: PMID 8325534 Closed in the default model.

17. MAR06605
   H2O + urate radical => hydroxide + urate  (cytosol)
   Evidence: PMID 8325534 Closed in the default model.

18. MAR06606
   ascorbate + urate radical => monodehydroascorbate + urate  (cytosol)
   Evidence: PMID 8325534 Closed in the default model.

19. MAR06607
   H2O + urate radical => hydroxyl radical + urate  (cytosol) Closed in the default model.

20. MAR04649, EC 1.17.3.2
   H2O + O2 + xanthine => H2O2 + urate  (cytosol)
   Genes: XDH
   Evidence: PMID 16087479, 1643670, 16756494, 18600557, 8343533

21. MAR04663, EC 2.4.2.1
   Pi + xanthosine <=> ribose-1-phosphate + xanthine  (cytosol)
   Genes: PNP
   Evidence: PMID 2301, 37803

22. MAR04651, EC 2.4.2.15, 2.4.2.1
   guanosine + Pi <=> guanine + ribose-1-phosphate  (cytosol)
   Genes: PNP
   Evidence: PMID 2301, 37803

23. MAR04452, EC 2.4.2.8
   GMP + PPi <=> guanine + PRPP  (cytosol)
   Genes: HPRT1
   Evidence: PMID 15178494, 17081813, 7402756

24. MAR04518, EC 3.5.4.3
   guanine + H2O => NH3 + xanthine  (cytosol)
   Genes: GDA
   Evidence: PMID 10348987, 14342518, 16742482, 4821397, 4822729, 950009 Closed in the default model.

25. MAR04664, EC 2.4.2.22
   PRPP + xanthine => PPi + xanthosine-5-phosphate  (cytosol)
   Genes: HPRT1

26. MAR04046, EC 6.3.5.2
   ATP + glutamine + H2O + xanthosine-5-phosphate => AMP + glutamate + GMP + 2 H+ + PPi  (cytosol)
   Genes: GMPS
   Evidence: PMID 3436958, 6260205, 8089153

27. MAR04020, EC 2.7.4.8
   ADP + GDP <=> ATP + GMP  (cytosol)
   Genes: GUK1
   Evidence: PMID 8663313

28. MAR04419, EC 1.7.1.7
   GMP + H+ + NADPH => IMP + NADP+ + NH3  (cytosol)
   Genes: GMPR2 or GMPR
   Evidence: PMID 12009299, 12669231 Closed in the default model.

29. MAR04038, EC 3.5.4.10
   FAICAR <=> H2O + IMP  (cytosol)
   Genes: ATIC
   Evidence: PMID 8567683, 9332377

30. MAR04040, EC 1.1.1.205
   H2O + IMP + NAD+ => H+ + NADH + xanthosine-5-phosphate  (cytosol)
   Genes: IMPDH1 or IMPDH2
   Evidence: PMID 4371273

31. MAR04453, EC 6.3.4.1
   ATP + NH3 + xanthosine-5-phosphate => AMP + GMP + H+ + PPi  (cytosol)
   Genes: GMPS
   Evidence: PMID 6260205, 6698284, 7559506, 7706277, 8089153

32. MAR04449, EC 3.1.3.5
   GMP + H2O => guanosine + Pi  (cytosol)
   Genes: ACP3 or NT5C2 or NT5C1A or NT5C3A or NT5C or NT5E or NT5C3B or RBAK or NT5C1B or NT5M or NT5C1B-RDH14
   Evidence: PMID 10899995 Closed in the default model.

33. MAR04705, EC 3.1.3.5
   H2O + xanthosine-5-phosphate => Pi + xanthosine  (cytosol)
   Genes: ACP3 or NT5C2 or NT5C1A or NT5C3A or NT5C or NT5E or NT5C3B or RBAK or NT5C1B or NT5M or NT5C1B-RDH14
   Evidence: PMID 11690631, 17405878, 6284244, 7999131

34. MAR04042, EC 6.3.4.4
   aspartate + GTP + IMP => adenylosuccinate + GDP + 2 H+ + Pi  (cytosol)
   Genes: ADSS2 or ADSS1
   Evidence: PMID 1592113

35. MAR04412, EC 4.3.2.2
   AMP + fumarate <=> adenylosuccinate  (cytosol)
   Genes: TNRC6B or ADSL
   Evidence: PMID 1872474

36. MAR04417, EC 3.1.3.5
   H2O + IMP => inosine + Pi  (cytosol)
   Genes: ACP3 or NT5C2 or NT5C1A or NT5C3A or NT5C or NT5E or NT5C3B or RBAK or NT5C1B or NT5M or NT5C1B-RDH14
   Evidence: PMID 11690631, 7999131 Closed in the default model.

37. Insosine Kinase (MAR08975)
   ATP + inosine => ADP + H+ + IMP  (cytosol) Closed in the default model.

38. MAR04603, EC 2.4.2.1, 2.4.2.4
   2-deoxy-D-ribose-1-phosphate + guanine <=> deoxyguanosine + Pi  (cytosol)
   Genes: TYMP or PNP
   Evidence: PMID 2301, 37803

39. MAR04600, EC 2.7.1.113
   ATP + deoxyguanosine => ADP + dGMP + H+  (cytosol)
   Genes: DGUOK
   Evidence: PMID 15748706

40. MAR04602, EC 3.1.3.5
   dGMP + H2O => deoxyguanosine + Pi  (cytosol)
   Genes: ACP3 or NT5C2 or NT5C1A or NT5C3A or NT5C or NT5E or NT5C3B or RBAK or NT5C1B or NT5M or NT5C1B-RDH14
   Evidence: PMID 11690631, 17405878, 6284244, 7999131 Closed in the default model.

41. MAR05353, EC 2.7.4.8
   ADP + dGDP <=> ATP + dGMP  (cytosol)
   Genes: GUK1
   Evidence: PMID 164875, 211390, 3024975, 4307347, 5552394

42. MAR04085, EC 2.4.2.7
   AMP + PPi <=> adenine + PRPP  (cytosol)
   Genes: APRT
   Evidence: PMID 6778226, 692402

43. MAR04695, EC 2.4.2.1, 2.4.2.4
   2-deoxy-D-ribose-1-phosphate + adenine <=> deoxyadenosine + Pi  (cytosol)
   Genes: TYMP or PNP
   Evidence: PMID 2301, 37803

44. MAR04694, EC 3.5.4.4
   deoxyadenosine + H2O => deoxyinosine + NH3  (cytosol)
   Genes: ADA2 or ADA
   Evidence: PMID 12381379, 4625871, 9388

45. MAR04709, EC 2.4.2.1, 2.4.2.4
   2-deoxy-D-ribose-1-phosphate + hypoxanthine <=> deoxyinosine + Pi  (cytosol)
   Genes: TYMP or PNP
   Evidence: PMID 2301, 37803

46. MAR09797
   adenine + H2O => hypoxanthine + NH3  (cytosol) Closed in the default model.

47. MAR04520, EC 1.17.3.2
   H2O + hypoxanthine + O2 => H2O2 + xanthine  (cytosol)
   Genes: XDH
   Evidence: PMID 11993848, 1643670, 3010873, 8343533 Closed in the default model.

48. MAR04406, EC 2.4.2.14
   glutamine + H2O + PRPP => 5-phosphoribosylamine + glutamate + PPi  (cytosol)
   Genes: PPAT
   Evidence: PMID 447621, 8380692

49. MAR04799, EC 6.3.4.13
   5-phosphoribosylamine + ATP + glycine => ADP + GAR + H+ + Pi  (cytosol)
   Genes: GART
   Evidence: PMID 8299947

50. Adenosine Kinase (MAR07754)
   adenosine + GTP => AMP + GDP + H+  (cytosol)
   Evidence: PMID 16816105, 17403938 Closed in the default model.

51. Adenosine Kinase (MAR07803)
   adenosine + dGTP => AMP + dGDP + H+  (cytosol)
   Evidence: PMID 16816105, 17403938 Closed in the default model.

52. MAR04573, EC 2.7.1.40
   dGDP + H+ + PEP => dGTP + pyruvate  (cytosol)
   Genes: PKM or PKLR
   Evidence: PMID 1009117, 7154942

53. MAR04570, EC 2.7.4.6
   ADP + dGTP => ATP + dGDP  (cytosol)
   Genes: NME1-NME2 or NME3 or NME4 or NME5 or NME7 or NME6 or NME1 or NME2
   Evidence: PMID 11768308, 2546816, 2832402 Closed in the default model.

54. MAR04081, EC 3.1.3.5
   AMP + H2O => adenosine + Pi  (extracellular)
   Genes: ACP3 or NT5C2 or NT5C1A or NT5C3A or NT5C or NT5E or NT5C3B or RBAK or NT5C1B or NT5M or NT5C1B-RDH14
   Evidence: PMID 1550832 Closed in the default model.

55. MAR04482, EC 3.5.4.4
   adenosine + H2O => inosine + NH3  (extracellular)
   Genes: ADA2 or ADA
   Evidence: PMID 15016824

56. MAR04082, EC 3.1.3.5
   AMP + H2O => adenosine + Pi  (mitochondria)
   Genes: ACP3 or NT5C2 or NT5C1A or NT5C3A or NT5C or NT5E or NT5C3B or RBAK or NT5C1B or NT5M or NT5C1B-RDH14
   Evidence: PMID 1550832 Closed in the default model.

57. MAR04022, EC 4.6.1.1, 4.6.1.2
   GTP => cGMP + PPi  (cytosol)
   Genes: (GUCY1B1 and GUCY1A1) or GUCY2C or ADCY2 or GUCY2F or ADCY7 or ADCY4 or GUCY2D or ADCY3 or ADCY10 or GUCY1A2 or ADCY8 or NPR2 or ADCY9 or ADCY1 or NPR1 or ADCY5 or ADCY6
   Evidence: PMID 11952099

58. MAR04048, EC 3.1.4.17, 3.1.4.35
   cGMP + H2O => GMP + H+  (cytosol)
   Genes: PDE4A or PDE8A or PDE6C or PDE4C or PDE10A or PDE8B or PDE4D or PDE1A or PDE1B or PDE11A or PDE6A or PDE6B or IL18BP or PDE5A or PDE6H or PDE3B or PDE1C or PDE6D or PDE9A or PDE7B or PDE3A or PDE4B or PDE6G or PDE2A or PDE7A
   Evidence: PMID 14604994 Closed in the default model.

59. MAR04080, EC 3.5.4.17, 3.5.4.6
   AMP + H2O => IMP + NH3  (cytosol)
   Genes: AMPD2 or AMPD1 or AMPD3
   Evidence: PMID 12482028, 7034783 Closed in the default model.

60. MAR04086, EC 2.4.2.7
   AMP + PPi <=> adenine + PRPP  (extracellular)
   Genes: APRT
   Evidence: PMID 6778226, 692402

61. MAR04134, EC 3.6.1.5, 3.6.1.6, 3.6.1.42
   GDP + H2O => GMP + H+ + Pi  (extracellular)
   Genes: ENTPD2 or ENTPD1 or ENTPD3 or CANT1 or ENTPD5 or ENTPD8 or ENTPD4 or ENTPD6
   Evidence: PMID 8529670

62. MAR04450, EC 3.1.3.5
   GMP + H2O => guanosine + Pi  (extracellular)
   Genes: ACP3 or NT5C2 or NT5C1A or NT5C3A or NT5C or NT5E or NT5C3B or RBAK or NT5C1B or NT5M or NT5C1B-RDH14
   Evidence: PMID 10899995

63. MAR04135, EC 2.7.4.8
   ADP + GDP <=> ATP + GMP  (mitochondria)
   Genes: GUK1
   Evidence: PMID 8663313

64. MAR04451, EC 2.7.1.73
   ADP + GMP + H+ => ATP + guanosine  (mitochondria)

65. MAR04168, EC 3.6.1.19, 3.6.1.8
   GTP + H2O => GMP + H+ + PPi  (cytosol)
   Genes: ITPA
   Evidence: PMID 11278832, 4310599

66. MAR04171, EC 2.7.1.40
   GDP + H+ + PEP => GTP + pyruvate  (cytosol)
   Genes: PKM or PKLR
   Evidence: PMID 1009117, 7154942

67. MAR04290, EC 3.6.1.5
   H2O + ITP => H+ + IDP + Pi  (extracellular)
   Genes: ENTPD1 or ENTPD3 or ENTPD8
   Evidence: PMID 15652174, 16752921, 17095758 Closed in the default model.

68. MAR04486, EC 2.7.1.1
   glucose + ITP => glucose-6-phosphate + H+ + IDP  (cytosol)
   Genes: HKDC1 or HK1 or HK2 or HK3
   Evidence: PMID 16906315, 7061426, 7150652, 8717435 Closed in the default model.

69. MAR04488, EC 2.7.1.1
   fructose + ITP => fructose-6-phosphate + H+ + IDP  (cytosol)
   Genes: HKDC1 or HK1 or HK2 or HK3
   Evidence: PMID 16906315, 7061426, 7150652, 8717435 Closed in the default model.

70. MAR04492, EC 2.7.1.1
   ITP + mannose => H+ + IDP + mannose-6-phosphate  (cytosol)
   Genes: HKDC1 or HK1 or HK2 or HK3
   Evidence: PMID 16906315, 7061426, 7150652, 8717435 Closed in the default model.

71. MAR04495, EC 2.7.1.1
   glucosamine + ITP => glucosamine-6-phosphate + H+ + IDP  (cytosol)
   Genes: HKDC1 or HK1 or HK2 or HK3
   Evidence: PMID 16906315, 7061426, 7150652, 8717435 Closed in the default model.

72. MAR04611, EC 1.17.4.1
   ATP + thioredoxin => dATP + H2O + oxidized thioredoxin  (cytosol)
   Genes: (RRM2B and TXN2 and RRM1 and RRM2) or (RRM2B and TXN and RRM1 and RRM2)
   Evidence: PMID 6121703, 8074691

73. MAR04487, EC 2.7.1.1
   dATP + glucose => dADP + glucose-6-phosphate + H+  (cytosol)
   Genes: HKDC1 or HK1 or HK2 or HK3
   Evidence: PMID 16906315, 7061426, 7150652, 8717435 Closed in the default model.

74. MAR04421, EC 2.7.1.40
   dADP + H+ + PEP => dATP + pyruvate  (cytosol)
   Genes: PKM or PKLR
   Evidence: PMID 1009117, 7154942

75. MAR04489, EC 2.7.1.1
   dATP + fructose => dADP + fructose-6-phosphate + H+  (cytosol)
   Genes: HKDC1 or HK1 or HK2 or HK3
   Evidence: PMID 16906315, 7061426, 7150652, 8717435 Closed in the default model.

76. MAR04480, EC 2.7.4.11, 2.7.4.3
   ADP + dADP => ATP + dAMP  (cytosol)
   Genes: AK2 or ACADVL or AK6 or ACOX3 or AK1 or ACADM or AK7 or AK3 or ACAD8 or AK5 or AK9 or AK4 or AK8 or ACAD9
   Evidence: PMID 11768308 Closed in the default model.

77. MAR04632, EC 3.1.3.5
   dAMP + H2O => deoxyadenosine + Pi  (cytosol)
   Genes: ACP3 or NT5C2 or NT5C1A or NT5C3A or NT5C or NT5E or NT5C3B or RBAK or NT5C1B or NT5M or NT5C1B-RDH14
   Evidence: PMID 11690631, 17405878, 6284244, 7999131 Closed in the default model.

78. MAR04493, EC 2.7.1.1
   dATP + mannose => dADP + H+ + mannose-6-phosphate  (cytosol)
   Genes: HKDC1 or HK1 or HK2 or HK3
   Evidence: PMID 16906315, 7061426, 7150652, 8717435 Closed in the default model.

79. MAR04496, EC 2.7.1.1
   dATP + glucosamine => dADP + glucosamine-6-phosphate + H+  (cytosol)
   Genes: HKDC1 or HK1 or HK2 or HK3
   Evidence: PMID 16906315, 7061426, 7150652, 8717435 Closed in the default model.

80. MAR04044, EC 2.7.4.6
   ADP + dATP => ATP + dADP  (cytosol)
   Genes: NME1-NME2 or NME3 or NME4 or NME5 or NME7 or NME6 or NME1 or NME2
   Evidence: PMID 11768308 Closed in the default model.

81. MAR04612, EC 1.17.4.1
   ADP + thioredoxin => dADP + H2O + oxidized thioredoxin  (cytosol)
   Genes: (RRM2B and TXN2 and RRM1 and RRM2) or (RRM2B and TXN and RRM1 and RRM2)
   Evidence: PMID 6121703, 8074691

82. MAR04614, EC 1.17.4.1
   GTP + thioredoxin => dGTP + H2O + oxidized thioredoxin  (cytosol)
   Genes: (RRM2B and TXN2 and RRM1 and RRM2) or (RRM2B and TXN and RRM1 and RRM2)
   Evidence: PMID 6121703, 8074691

83. MAR04615, EC 1.17.4.1
   GDP + thioredoxin => dGDP + H2O + oxidized thioredoxin  (cytosol)
   Genes: (RRM2B and TXN2 and RRM1 and RRM2) or (RRM2B and TXN and RRM1 and RRM2)
   Evidence: PMID 6121703, 8074691

84. MAR04617, EC 1.17.4.1
   CTP + thioredoxin => dCTP + H2O + oxidized thioredoxin  (cytosol)
   Genes: (RRM2B and TXN2 and RRM1 and RRM2) or (RRM2B and TXN and RRM1 and RRM2)
   Evidence: PMID 6121703, 8074691

85. MAR04618, EC 1.17.4.1
   thioredoxin + UTP => dUTP + H2O + oxidized thioredoxin  (cytosol)
   Genes: (RRM2B and TXN2 and RRM1 and RRM2) or (RRM2B and TXN and RRM1 and RRM2)
   Evidence: PMID 6121703, 8074691

86. MAR04619, EC 1.17.4.1
   CDP + thioredoxin => dCDP + H2O + oxidized thioredoxin  (cytosol)
   Genes: (RRM2B and TXN2 and RRM1 and RRM2) or (RRM2B and TXN and RRM1 and RRM2)
   Evidence: PMID 6121703, 8074691

87. MAR04621, EC 1.17.4.1
   thioredoxin + UDP => dUDP + H2O + oxidized thioredoxin  (cytosol)
   Genes: (RRM2B and TXN2 and RRM1 and RRM2) or (RRM2B and TXN and RRM1 and RRM2)
   Evidence: PMID 6121703, 8074691

88. MAR04804, EC 4.1.1.21
   5-phosphoribosyl-4-carboxy-5-aminoimidazole + H+ <=> AIR + CO2  (cytosol)
   Genes: PAICS
   Evidence: PMID 4772278

89. MAR04808, EC 6.3.5.3
   ATP + glutamine + H2O + N-formyl-GAR => 5-phosphoribosylformylglycinamidine + ADP + glutamate + H+ + Pi  (cytosol)
   Genes: PFAS
   Evidence: PMID 6722784

90. MAR04802, EC 6.3.3.1
   5-phosphoribosylformylglycinamidine + ATP => ADP + AIR + 2 H+ + Pi  (cytosol)
   Genes: GART
   Evidence: PMID 4084560

91. MAR04810, EC 6.3.2.6
   5-phosphoribosyl-4-carboxy-5-aminoimidazole + aspartate + ATP => ADP + H+ + Pi + SAICAR  (cytosol)
   Genes: PAICS
   Evidence: PMID 17224163

92. MAR04812, EC 4.3.2.2
   AICAR + fumarate <=> SAICAR  (cytosol)
   Genes: TNRC6B or ADSL
   Evidence: PMID 1872474

93. MAR04814, EC 2.1.2.3
   10-formyl-THF + AICAR <=> FAICAR + THF  (cytosol)
   Genes: ATIC
   Evidence: PMID 11381136

94. MAR05301, EC 2.7.1.48
   GTP + uridine => GDP + H+ + UMP  (cytosol)
   Genes: UCK1 or UCK2 or UCKL1

95. MAR06603, EC 1.11.1.7
   H2O2 + urate <=> alloxan + 2 H+ + urea  (extracellular)
   Genes: PRDX6 or EPX or PXDN or PXDNL or LPO
   Evidence: PMID 10600166

96. MAR07144, EC 3.6.1.13, 3.6.1.53
   ADP-ribose + H2O => AMP + 2 H+ + ribose-5-phosphate  (cytosol)
   Genes: TRPM2 or NUDT5 or ADPRM or NUDT9

97. MAR08755, EC 1.17.3.2
   H2O + hypoxanthine + O2 => H2O2 + xanthine  (peroxisome)
   Genes: XDH Closed in the default model.

98. MAR04648, EC 1.17.1.4
   H2O + NAD+ + xanthine => H+ + NADH + urate  (peroxisome)
   Genes: XDH
   Evidence: PMID 11246119, 12632927 Closed in the default model.

99. MAR04650, EC 1.17.3.2
   H2O + O2 + xanthine => H2O2 + urate  (peroxisome)
   Genes: XDH
   Evidence: PMID 16087479, 1643670, 16756494, 18600557, 8343533 Closed in the default model.

100. MAR04016, EC 2.7.4.6
   ADP + GTP => ATP + GDP  (cytosol)
   Genes: NME1-NME2 or NME3 or NME4 or NME5 or NME7 or NME6 or NME1 or NME2
   Evidence: PMID 11768308 Closed in the default model.

101. MAR04018, EC 2.7.4.6
   ADP + GTP => ATP + GDP  (mitochondria)
   Genes: NME1-NME2 or NME3 or NME4 or NME5 or NME7 or NME6 or NME1 or NME2
   Evidence: PMID 11768308 Closed in the default model.

102. MAR04291, EC 2.7.4.6
   ADP + ITP => ATP + IDP  (cytosol)
   Genes: NME1-NME2 or NME3 or NME4 or NME5 or NME7 or NME6 or NME1 or NME2
   Evidence: PMID 11768308 Closed in the default model.

103. MAR04420, EC 2.7.4.6
   ADP + dATP => ATP + dADP  (mitochondria)
   Genes: NME1-NME2 or NME3 or NME4 or NME5 or NME7 or NME6 or NME1 or NME2
   Evidence: PMID 11768308

104. MAR04572, EC 2.7.4.6
   ADP + dGTP => ATP + dGDP  (mitochondria)
   Genes: NME1-NME2 or NME3 or NME4 or NME5 or NME7 or NME6 or NME1 or NME2
   Evidence: PMID 11768308, 2546816, 2832402